One subsystem of Automatically generated model for Zebrafish-Liver-het - Zebrafish-Liver-het (SimonLammmm/ad-pd-retinoid), a genome-scale metabolic model of an organism or community that the file does not name: 5 reactions.
The model file names no subsystems; reactions are grouped by the subsystem or pathway that their identifiers have in BiGG, VMH, KEGG or MetaCyc, so a group may be only a fragment of its pathway.

1. sarcosine:oxygen oxidoreductase (demethylating) [cytosol], EC 1.5.3.1
   H2O + O2 + Sarcosine -> Hydrogen peroxide + Glycine + Formaldehyde  (cytoplasm)

2. 5,10-Methylenetetrahydrofolate:glycine hydroxymethyltransferase [cytosol], EC 2.1.2.1
   H2O + Glycine + 5,10-Methylenetetrahydrofolate <-> L-Serine + 5,6,7,8-Tetrahydrofolate  (cytoplasm)

3. 3-Phospho-D-glycerate:NAD+ 2-oxidoreductase [cytosol], EC 1.1.1.95
   NAD+ + 3-Phospho-D-glycerate -> NADH + H+ + 3-Phosphohydroxypyruvate  (cytoplasm)

4. 3-Phosphoserine:2-oxoglutarate aminotransferase [cytosol], EC 2.6.1.52
   L-Glutamate + 3-Phosphohydroxypyruvate -> 2-Oxoglutarate + O-Phospho-L-serine  (cytoplasm)

5. O-phospho-L-serine phosphohydrolase [cytosol], EC 3.1.3.3
   H2O + O-Phospho-L-serine -> Phosphate + L-Serine  (cytoplasm)

Subsystem: Glycine and Serine Metabolism